# Cardiolipin Biosynthesis CL(i-12:0/i-22:0/a-25:0/i-12:0) (SMP0054390, PW055298)

Organism: Homo sapiens
Category: Disease

## Summary
Cardiolipin (CL) is an important component of the inner mitochondrial membrane where it constitutes about 20% of the total lipid composition. It is essential for the optimal function of numerous enzymes that are involved in mitochondrial energy metabolism. (Wikipedia) Cardiolipin biosynthesis occurs mainly in the mitochondria, but there also exists an alternative synthesis route for CDP-diacylglycerol that takes place in the endoplasmic reticulum. This second route may supplement this pathway. All membrane-localized enzymes are coloured dark green in the image. First, dihydroxyacetone phosphate (or glycerone phosphate) from glycolysis is used by the cytosolic enzyme glycerol-3-phosphate dehydrogenase [NAD(+)] to synthesize sn-glycerol 3-phosphate. Second, the mitochondrial outer membrane enzyme glycerol-3-phosphate acyltransferase esterifies an acyl-group to the sn-1 position of sn-glycerol 3-phosphate to form 1-acyl-sn-glycerol 3-phosphate (lysophosphatidic acid or LPA). Third, the enzyme 1-acyl-sn-glycerol-3-phosphate acyltransferase converts LPA into phosphatidic acid (PA or 1,2-diacyl-sn-glycerol 3-phosphate) by esterifying an acyl-group to the sn-2 position of the glycerol backbone. PA is then transferred to the inner mitochondrial membrane to continue cardiolipin synthesis. Fourth, magnesium-dependent phosphatidate cytidylyltransferase catalyzes the conversion of PA into CDP-diacylglycerol. Fifth, CDP-diacylglycerol--glycerol-3-phosphate 3-phosphatidyltransferase synthesizes phosphatidylglycerophosphate (PGP). Sixth, phosphatidylglycerophosphatase and protein-tyrosine phosphatase dephosphorylates PGP to form phosphatidylglycerol (PG). Last, cardiolipin synthase catalyzes the synthesis of cardiolipin by transferring a phosphatidyl group from a second CDP-diacylglycerol to PG. It requires a divalent metal cation cofactor. Newly synthesized cardiolipins undergo remodeling, a process carried out by the enzyme tafazzin. A mutated tafazzin gene disrupts this post-synthetic remodeling and causes Barth syndrome (BTHS), an X-linked human disease (PMID: 16973164). BTHS patients seem to lack acyl specificity and consequently, many potential cardiolipin species can exist (PMID: 16226238).

## Proteins
Phosphatidate cytidylyltransferase 2 (CDS2, O95674); Cardiolipin synthase (CRLS1, Q9UJA2); CDP-diacylglycerol--glycerol-3-phosphate 3-phosphatidyltransferase, mitochondrial (PGS1, Q32NB8); Glycerol-3-phosphate acyltransferase 1, mitochondrial (GPAM, Q9HCL2); Glycerol-3-phosphate dehydrogenase [NAD(+)], cytoplasmic (GPD1, P21695); Phosphatidylglycerophosphatase and protein-tyrosine phosphatase 1 (PTPMT1, Q8WUK0); 1-acyl-sn-glycerol-3-phosphate acyltransferase epsilon (AGPAT5, Q9NUQ2)

## Metabolites
CDP-DG(a-25:0/i-12:0); CDP-DG(i-12:0/i-22:0); CL(i-12:0/i-22:0/a-25:0/i-12:0); Coenzyme A; Cytidine monophosphate; Cytidine triphosphate; Dihydroxyacetone phosphate; Glycerol 3-phosphate; Hydrogen Ion; Isodocosanoyl-CoA; Isododecanoyl-CoA; LPA(i-12:0/0:0); NAD; NADH; PA(i-12:0/i-22:0); PG(i-12:0/i-22:0); PGP(i-12:0/i-22:0); Phosphate; Pyrophosphate; Water

## Reactions
1. NADH + Dihydroxyacetone phosphate + Hydrogen Ion => NAD + Glycerol 3-phosphate; catalysed by Glycerol-3-phosphate dehydrogenase [NAD(+)], cytoplasmic (GPD1)
2. Isododecanoyl-CoA + Glycerol 3-phosphate => Coenzyme A + LPA(i-12:0/0:0); catalysed by Glycerol-3-phosphate acyltransferase 1, mitochondrial (GPAM)
3. LPA(i-12:0/0:0) + Isodocosanoyl-CoA => Coenzyme A + PA(i-12:0/i-22:0); catalysed by 1-acyl-sn-glycerol-3-phosphate acyltransferase epsilon (AGPAT5)
4. PA(i-12:0/i-22:0) + Cytidine triphosphate => CDP-DG(i-12:0/i-22:0) + Pyrophosphate; catalysed by Phosphatidate cytidylyltransferase 2 (CDS2); EC 2.7.7.41
5. CDP-DG(i-12:0/i-22:0) + Glycerol 3-phosphate => Cytidine monophosphate + PGP(i-12:0/i-22:0); catalysed by CDP-diacylglycerol--glycerol-3-phosphate 3-phosphatidyltransferase, mitochondrial (PGS1); EC 2.7.8.5
6. Water + PGP(i-12:0/i-22:0) => PG(i-12:0/i-22:0) + Phosphate; catalysed by Phosphatidylglycerophosphatase and protein-tyrosine phosphatase 1 (PTPMT1)
7. PG(i-12:0/i-22:0) + CDP-DG(a-25:0/i-12:0) => Cytidine monophosphate + CL(i-12:0/i-22:0/a-25:0/i-12:0); catalysed by Cardiolipin synthase (CRLS1)

## Linked pathways
Glycolysis via Dihydroxyacetone phosphate

## References
PMID 16678169, PMID 21173190, PMID 22409430, PMID 18238778, PMID 16460752, PMID 24549054, PMID 7772607, PMID 14702039, PMID 17974005